Model Exported from COBRA Toolbox (emilpaulitz/PCM): 5'-Deoxyadenosine salvage
Organism: an organism or community that the file does not name
4 reactions and 1 gene.

1. 5-deoxy-D-ribulose 1-phosphate acetaldehyde-lyase (glycerone-phosphate-forming) (R12612), EC 4.1.2.62
   5-Deoxy-D-ribulose 1-phosphate + 0.542616 prot_Q9FN41 -> 2 H+, proton + Acetaldehyde + glycerone phosphate  (chloroplast)
   Genes: At5g53850

2. 5-deoxy-D-ribulose 1-phosphate acetaldehyde-lyase (glycerone-phosphate-forming) (reversible) (R12612_REV), EC 4.1.2.62
   2 H+, proton + Acetaldehyde + glycerone phosphate + 0.527856 prot_Q9FN41 -> 5-Deoxy-D-ribulose 1-phosphate  (chloroplast)
   Genes: At5g53850

3. 5'-Deoxyadenosine phosphorylase (phosph_5dAdo_h)
   Orthophosphate + 2 H+, proton + 5'-Deoxyadenosine + 0.951532 prot_Q9FN41 -> Adenine + 5-Deoxyribose-1-phosphate  (chloroplast)
   Genes: At5g53850

4. D-5-Deoxyribose 1-phosphate isomerase (isom_dR1P_h)
   5-Deoxyribose-1-phosphate + 0.951532 prot_Q9FN41 -> 5-Deoxy-D-ribulose 1-phosphate  (chloroplast)
   Genes: At5g53850